Cardiolipin Biosynthesis CL(a-15:0/18:2(9Z,11Z)/a-21:0/i-24:0) (SMP0323875)

Organism: Mus musculus
Category: Metabolite Pathway / Metabolic

Summary:
Cardiolipin (CL) is an important component of the inner mitochondrial membrane where it constitutes about 20% of the total lipid composition. It is essential for the optimal function of numerous enzymes that are involved in mitochondrial energy metabolism (Wikipedia). Cardiolipin biosynthesis occurs mainly in the mitochondria, but there also exists an alternative synthesis route for CDP-diacylglycerol that takes place in the endoplasmic reticulum. This second route may supplement this pathway. All membrane-localized enzymes are coloured dark green in the image. First, dihydroxyacetone phosphate (or glycerone phosphate) from glycolysis is used by the cytosolic enzyme glycerol-3-phosphate dehydrogenase [NAD(+)] to synthesize sn-glycerol 3-phosphate. Second, the mitochondrial outer membrane enzyme glycerol-3-phosphate acyltransferase esterifies an acyl-group to the sn-1 position of sn-glycerol 3-phosphate to form 1-acyl-sn-glycerol 3-phosphate (lysophosphatidic acid or LPA). Third, the enzyme 1-acyl-sn-glycerol-3-phosphate acyltransferase converts LPA into phosphatidic acid (PA or 1,2-diacyl-sn-glycerol 3-phosphate) by esterifying an acyl-group to the sn-2 position of the glycerol backbone. PA is then transferred to the inner mitochondrial membrane to continue cardiolipin synthesis. Fourth, magnesium-dependent phosphatidate cytidylyltransferase catalyzes the conversion of PA into CDP-diacylglycerol. Fifth, CDP-diacylglycerol--glycerol-3-phosphate 3-phosphatidyltransferase synthesizes phosphatidylglycerophosphate (PGP). Sixth, phosphatidylglycerophosphatase and protein-tyrosine phosphatase dephosphorylates PGP to form phosphatidylglycerol (PG). Last, cardiolipin synthase catalyzes the synthesis of cardiolipin by transferring a phosphatidyl group from a second CDP-diacylglycerol to PG. It requires a divalent metal cation cofactor.

References:
PMID 3027100, PMID 3755721, PMID 3015943, PMID 1721057, PMID 16682971, PMID 16141072